Membrane Lipid Metabolism in an organism or community that the file does not name
Subsystem of E. coli iJR904 (bioasp/meneco-pp), a genome-scale metabolic model of an organism or community that the file does not name. It holds 38 reactions.
The model file names no subsystems; reactions are grouped by the subsystem or pathway that their identifiers have in BiGG, VMH, KEGG or MetaCyc, so a group may be only a fragment of its pathway.

1. Acetyl-CoA acyltransferase (hexadecanoyl-CoA), (r) (ACACT8r)
   3oodcoa + CoA <=> Palmitoyl-CoA (n-C16:0CoA) + Acetyl-CoA  (cytosol)

2. Acetyl-CoA C-acetyltransferase (ACACT1r), EC 2.3.1.9
   2 Acetyl-CoA <=> CoA + Acetoacetyl-CoA  (cytosol)

3. 3-hydroxyacyl-CoA dehydrogenase (acetoacetyl-CoA) (HACD1), EC 1.1.1.35
   Acetoacetyl-CoA + H+ + NADH <=> NAD+ + (S)-3-Hydroxybutanoyl-CoA  (cytosol)

4. Acetyl-CoA C-acyltransferase (butanoyl-CoA) (r) (ACACT2r), EC 2.3.1.16, 2.3.1.9
   Acetyl-CoA + Butanoyl-CoA <=> CoA + 3-Oxohexanoyl-CoA  (cytosol)

5. 3-hydroxyacyl-CoA dehydrogenase (3-oxohexanoyl-CoA) (HACD2), EC 1.1.1.211, 1.1.1.35
   3-Oxohexanoyl-CoA + H+ + NADH <=> NAD+ + (S)-3-Hydroxyhexanoyl-CoA  (cytosol)

6. 3-hydroxyacyl-CoA dehydratase (3-hydroxyhexanoyl-CoA) (ECOAH2), EC 4.2.1.17, 4.2.1.74
   (S)-3-Hydroxyhexanoyl-CoA <=> H2O + Trans-Hex-2-enoyl-CoA  (cytosol)

7. Acyl-CoA dehydrogenase (hexanoyl-CoA) (ACOAD2f), EC 1.3.99.3
   FAD + Hexanoyl-CoA (n-C6:0CoA) <=> FADH2 + Trans-Hex-2-enoyl-CoA  (cytosol)

8. Acetyl-CoA C-acyltransferase (hexanoyl-CoA) (r) (ACACT3r), EC 2.3.1.9
   Acetyl-CoA + Hexanoyl-CoA (n-C6:0CoA) <=> 3-Oxooctanoyl-CoA + CoA  (cytosol)

9. 3-hydroxyacyl-CoA dehydrogenase (3-oxooctanoyl-CoA) (HACD3), EC 1.1.1.211, 1.1.1.35
   3-Oxooctanoyl-CoA + H+ + NADH <=> NAD+ + (S)-3-Hydroxyoctanoyl-CoA  (cytosol)

10. 3-hydroxyacyl-CoA dehydratase (3-hydroxyoctanoyl-CoA) (ECOAH3), EC 4.2.1.17, 4.2.1.74
   (S)-3-Hydroxyoctanoyl-CoA <=> Trans-Oct-2-enoyl-CoA + H2O  (cytosol)

11. Acyl-CoA dehydrogenase (octanoyl-CoA) (ACOAD3f), EC 1.3.3.6, 1.3.8.7, 1.3.8.8
   FAD + Octanoyl-CoA (n-C8:0CoA) <=> Trans-Oct-2-enoyl-CoA + FADH2  (cytosol)

12. Acetyl-CoA C-acyltransferase (octanoyl-CoA) (r) (ACACT4r), EC 2.3.1.16, 2.3.1.9
   Acetyl-CoA + Octanoyl-CoA (n-C8:0CoA) <=> 3-Oxodecanoyl-CoA + CoA  (cytosol)

13. 3-hydroxyacyl-CoA dehydrogenase (3-oxodecanoyl-CoA) (HACD4), EC 1.1.1.211, 1.1.1.35
   3-Oxodecanoyl-CoA + H+ + NADH <=> NAD+ + (S)-3-Hydroxydecanoyl-CoA  (cytosol)

14. 3-hydroxyacyl-CoA dehydratase (3-hydroxydecanoyl-CoA) (ECOAH4), EC 4.2.1.17, 4.2.1.74
   (S)-3-Hydroxydecanoyl-CoA <=> H2O + Trans-Dec-2-enoyl-CoA  (cytosol)

15. Acyl-CoA dehydrogenase (decanoyl-CoA) (ACOAD4f), EC 1.3.99.3
   Decanoyl-CoA (n-C10:0CoA) + FAD <=> FADH2 + Trans-Dec-2-enoyl-CoA  (cytosol)

16. Acetyl-CoA C-acyltransferase (decanoyl-CoA) (r) (ACACT5r), EC 2.3.1.9
   Acetyl-CoA + Decanoyl-CoA (n-C10:0CoA) <=> 3-Oxododecanoyl-CoA + CoA  (cytosol)

17. 3-hydroxyacyl-CoA dehydrogenase (3-oxododecanoyl-CoA) (HACD5), EC 1.1.1.211, 1.1.1.35
   3-Oxododecanoyl-CoA + H+ + NADH <=> NAD+ + (S)-3-Hydroxydodecanoyl-CoA  (cytosol)

18. 3-hydroxyacyl-CoA dehydratase (3-hydroxydodecanoyl-CoA) (ECOAH5), EC 4.2.1.17, 4.2.1.74
   (S)-3-Hydroxydodecanoyl-CoA <=> H2O + Trans-Dodec-2-enoyl-CoA  (cytosol)

19. Acyl-CoA dehydrogenase (dodecanoyl-CoA) (ACOAD5f), EC 1.3.3.6, 1.3.8.7, 1.3.8.8
   Dodecanoyl-CoA (n-C12:0CoA) + FAD <=> FADH2 + Trans-Dodec-2-enoyl-CoA  (cytosol)

20. Acetyl-CoA C-acyltransferase (dodecanoyl-CoA) (r) (ACACT6r), EC 2.3.1.16, 2.3.1.9
   Acetyl-CoA + Dodecanoyl-CoA (n-C12:0CoA) <=> 3-Oxotetradecanoyl-CoA + CoA  (cytosol)

21. 3-hydroxyacyl-CoA dehydrogenase (3-oxotetradecanoyl-CoA) (HACD6), EC 1.1.1.211, 1.1.1.35
   3-Oxotetradecanoyl-CoA + H+ + NADH <=> NAD+ + (S)-3-Hydroxytetradecanoyl-CoA  (cytosol)

22. Acetyl-CoA C-acyltransferase (tetradecanoyl-CoA) (r) (ACACT7r), EC 2.3.1.155, 2.3.1.16, 2.3.1.9
   Acetyl-CoA + Tetradecanoyl-CoA (n-C14:0CoA) <=> 3-Oxohexadecanoyl-CoA + CoA  (cytosol)

23. 3-hydroxyacyl-CoA dehydrogenase (3-oxohexadecanoyl-CoA) (HACD7), EC 1.1.1.211, 1.1.1.35
   3-Oxohexadecanoyl-CoA + H+ + NADH <=> (S)-3-Hydroxyhexadecanoyl-CoA + NAD+  (cytosol)

24. 3-hydroxyacyl-CoA dehydratase (3-hydroxyhexadecanoyl-CoA) (ECOAH7), EC 4.2.1.17, 4.2.1.74
   (S)-3-Hydroxyhexadecanoyl-CoA <=> Trans-Hexadec-2-enoyl-CoA + H2O  (cytosol)

25. Acyl-CoA dehydrogenase (hexadecanoyl-CoA) (ACOAD7f), EC 1.3.3.6, 1.3.8.7, 1.3.8.8
   FAD + Palmitoyl-CoA (n-C16:0CoA) <=> FADH2 + Trans-Hexadec-2-enoyl-CoA  (cytosol)

26. 3-cis-2-trans-enoyl-CoA isomerase (CTECOAI7), EC 5.3.3.8
   Hexadecenoyl-CoA (n-C16:1CoA) <=> Trans-Hexadec-2-enoyl-CoA  (cytosol)

27. Acetyl-CoA carboxylase (ACCOAC), EC 6.4.1.2
   Acetyl-CoA + ATP C10H12N5O13P3 + Bicarbonate => ADP C10H12N5O10P2 + Malonyl CoA C24H33N7O19P3S + H+ + Phosphate  (cytosol)

28. Acetyl-CoA ACP transacylase (ACOATA), EC 2.3.1.-, 2.3.1.179, 2.3.1.180
   ACP + Acetyl-CoA <=> Acetyl-ACP + CoA  (cytosol)

29. Beta-ketoacyl-ACP synthase (KAS14), EC 2.3.1.-, 2.3.1.179, 2.3.1.180
   Acetyl-ACP + H+ + Malonyl-[acyl-carrier protein] => CO2 + ACP + Acetoacetyl-ACP  (cytosol)

30. Beta-ketoacyl-ACP synthase (2) (KAS15), EC 2.3.1.180
   Acetyl-CoA + H+ + Malonyl-[acyl-carrier protein] => CO2 + CoA + Acetoacetyl-ACP  (cytosol)

31. Acyl-CoA dehydrogenase (butanoyl-CoA) (ACOAD1f), EC 1.3.3.6, 1.3.8.1, 1.3.8.7
   Butanoyl-CoA + FAD <=> FADH2 + Crotonoyl-CoA  (cytosol)

32. Acyl-CoA dehydrogenase (tetradecanoyl-CoA) (ACOAD6f), EC 1.3.3.6, 1.3.8.7, 1.3.8.8
   FAD + Tetradecanoyl-CoA (n-C14:0CoA) <=> FADH2 + Trans-Tetradec-2-enoyl-CoA  (cytosol)

33. 3-cis-2-trans-enoyl-CoA isomerase (CTECOAI6), EC 5.3.3.8
   Tetradecenoyl-CoA (n-C14:1CoA) <=> Trans-Tetradec-2-enoyl-CoA  (cytosol)

34. Acyl-CoA dehydrogenase (octadecanoyl-CoA) (ACOAD8f)
   FAD + Stearoyl-CoA (n-C18:0CoA) <=> FADH2 + Trans-Octadec-2-enoyl-CoA  (cytosol)

35. 3-cis-2-trans-enoyl-CoA isomerase (CTECOAI8), EC 5.3.3.8
   Octadecenoyl-CoA (n-C18:1CoA) <=> Trans-Octadec-2-enoyl-CoA  (cytosol)

36. 3-hydroxyacyl-CoA dehydratase (3-hydroxyoctadecanoyl-CoA) (ECOAH8), EC 4.2.1.134, 4.2.1.17
   (S)-3-Hydroxyoctadecanoyl-CoA <=> Trans-Octadec-2-enoyl-CoA + H2O  (cytosol)

37. 3-hydroxyacyl-CoA dehydrogenase (3-oxooctadecanoyl-CoA), peroxisomal (HACD8), EC 1.1.1.35
   3oodcoa + H+ + NADH <=> NAD+ + (S)-3-Hydroxyoctadecanoyl-CoA  (cytosol)

38. Malonyl-ACP decarboxylase (MACPD), EC 2.3.1, 4.1.1.87
   H+ + Malonyl-[acyl-carrier protein] => CO2 + Acetyl-ACP  (cytosol)